Cholesterol metabolism in Leishmania major strain Friedlin
Subsystem of Published model iAC560, a genome-scale metabolic model of Leishmania major strain Friedlin. It holds 15 reactions and 5 genes.
The model file names no subsystems; reactions are grouped by the subsystem or pathway that their identifiers have in BiGG, VMH, KEGG or MetaCyc, so a group may be only a fragment of its pathway.

1. C-3 sterol keto reductase (zymosterol)
   H + Nicotinamide adenine dinucleotide phosphate reduced + zymosterol intermediate 2 -> Nicotinamide adenine dinucleotide phosphate + Zymosterol  (endoplasmic_Reticulum)

2. 7-dehydrocholesterol reductase
   FADH2 + Zymosterol -> FAD + Zymostenol  (endoplasmic_Reticulum)

3. 3-beta-hydroxysteroid-delta(8),delta(7)-isomerase, EC 5.3.3.5
   Zymostenol -> Lathosterol  (endoplasmic_Reticulum)
   Genes: LmjF16.1340 [LmjF16_DOT_1340]

4. Lathosterol oxidase, EC 1.14.21.6
   H + Lathosterol + Nicotinamide adenine dinucleotide phosphate reduced + O2 -> 7 Dehydrocholesterol + 2 H2O + Nicotinamide adenine dinucleotide phosphate  (endoplasmic_Reticulum)
   Genes: LmjF23.1300 [LmjF23_DOT_1300]

5. 7-dehydrocholesterol reductase, EC 1.3.1.21
   7 Dehydrocholesterol + H + Nicotinamide adenine dinucleotide phosphate reduced -> Cholesterol + Nicotinamide adenine dinucleotide phosphate  (endoplasmic_Reticulum)

6. 3-beta-hydroxysteroid-delta(8),delta(7)-isomerase, EC 5.3.3.5
   Zymosterol -> Cholesta 7 24 dien 3beta ol  (endoplasmic_Reticulum)
   Genes: LmjF16.1340 [LmjF16_DOT_1340]

7. 7-dehydrocholesterol reductase
   Cholesta 7 24 dien 3beta ol + FADH2 -> FAD + Lathosterol  (endoplasmic_Reticulum)

8. Lathosterol oxidase
   Cholesta 7 24 dien 3beta ol + H + Nicotinamide adenine dinucleotide phosphate reduced + O2 -> 7 Dehydrodesmosterol + 2 H2O + Nicotinamide adenine dinucleotide phosphate  (endoplasmic_Reticulum)
   Genes: LmjF23.1300 [LmjF23_DOT_1300]

9. 7-dehydrocholesterol reductase
   7 Dehydrodesmosterol + FADH2 -> desmosterol + FAD  (endoplasmic_Reticulum)

10. 7-dehydrocholesterol reductase, EC 1.3.1.21
   7 Dehydrodesmosterol + H + Nicotinamide adenine dinucleotide phosphate reduced -> desmosterol + Nicotinamide adenine dinucleotide phosphate  (endoplasmic_Reticulum)

11. C-4 sterol methyl oxidase (4,4-dimethylzymosterol)
   4 4 dimethylzymosterol + 2 H + 3 Nicotinamide adenine dinucleotide phosphate reduced + 3 O2 -> 4 Methylzymosterol intermediate 1 + 4 H2O + 3 Nicotinamide adenine dinucleotide phosphate  (endoplasmic_Reticulum)
   Genes: LmjF36.2540 [LmjF36_DOT_2540]

12. C-3 sterol dehydrogenase (4-methylzymosterol), EC 5.3.3.1
   4 Methylzymosterol intermediate 1 + Nicotinamide adenine dinucleotide -> 4 Methylzymosterol intermediate 2 + CO2 + Nicotinamide adenine dinucleotide reduced  (endoplasmic_Reticulum)
   Genes: LmjF06.0350 [LmjF06_DOT_0350]

13. C-4 sterol methyl oxidase (4-methylzymosterol)
   4alpha Methylzymosterol + 2 H + 3 Nicotinamide adenine dinucleotide phosphate reduced + 3 O2 -> 4 H2O + 3 Nicotinamide adenine dinucleotide phosphate + zymosterol intermediate 1  (endoplasmic_Reticulum)
   Genes: LmjF36.2540 [LmjF36_DOT_2540]

14. dimethylallyltranstransferase, EC 2.5.1.1
   Dimethylallyl diphosphate + Isopentenyl diphosphate -> Geranyl diphosphate + Diphosphate  (glycosome)
   Genes: LmjF22.1360 [LmjF22_DOT_1360]

15. geranyltranstransferase, EC 2.5.1.10
   Geranyl diphosphate + Isopentenyl diphosphate -> Farnesyl diphosphate + Diphosphate  (glycosome)
   Genes: LmjF22.1360 [LmjF22_DOT_1360]

Genes: LmjF06.0350, LmjF36.2540, LmjF22.1360, LmjF16.1340, LmjF23.1300